A KEGG organism pathway
Organism: Staphylococcus aureus subsp. aureus N315 (MRSA/VSSA) (Prokaryotes > Bacteria > Bacilli > Staphylococcus)
Projected from a reference pathway through KEGG orthologs, so not all of it need apply to this organism.

Reaction sequence 1
1. Acetyl-CoA + Oxaloacetate <=> Citrate. Citrate + CoA <=> Acetyl-CoA + H2O + Oxaloacetate (R00351, EC 2.3.3.5). Catalysed by 2-methylcitrate synthase: citZ (SA1518).
2. Citrate <=> Isocitrate. Citrate <=> cis-Aconitate + H2O (R01325, EC 4.2.1.3). Catalysed by aconitate hydratase A / 2-methylisocitrate dehydratase: citB (SA1184). Then: Isocitrate <=> cis-Aconitate + H2O (R01900, EC 4.2.1.3). Catalysed by aconitate hydratase A / 2-methylisocitrate dehydratase: citB. Alternatively: Citrate <=> Isocitrate (R01324, EC 4.2.1.3). Catalysed by aconitate hydratase A / 2-methylisocitrate dehydratase: citB.
3. Isocitrate => 2-Oxoglutarate. Isocitrate + NADP+ <=> Oxalosuccinate + NADPH + H+ (R01899, EC 1.1.1.42). Catalysed by isocitrate dehydrogenase: citC (SA1517). Then: Oxalosuccinate <=> 2-Oxoglutarate + CO2 (R00268, EC 1.1.1.42). Catalysed by isocitrate dehydrogenase: citC. Alternatively: Isocitrate + NADP+ <=> 2-Oxoglutarate + CO2 + NADPH + H+ (R00267, EC 1.1.1.42). Catalysed by isocitrate dehydrogenase: citC.
4. 2-Oxoglutarate + Enzyme N6-(lipoyl)lysine => [Dihydrolipoyllysine-residue succinyltransferase] S-succinyldihydrolipoyllysine. 2-Oxoglutarate + Thiamin diphosphate <=> 3-Carboxy-1-hydroxypropyl-ThPP + CO2 (R00621, EC 1.2.4.2). Catalysed by 2-oxoglutarate dehydrogenase E1 component: odhA (SA1245). Then: 3-Carboxy-1-hydroxypropyl-ThPP + Enzyme N6-(lipoyl)lysine <=> [Dihydrolipoyllysine-residue succinyltransferase] S-succinyldihydrolipoyllysine + Thiamin diphosphate (R03316, EC 1.2.4.2). Catalysed by 2-oxoglutarate dehydrogenase E1 component: odhA. Alternatively: 2-Oxoglutarate + Enzyme N6-(lipoyl)lysine <=> [Dihydrolipoyllysine-residue succinyltransferase] S-succinyldihydrolipoyllysine + CO2 (R01700, EC 1.2.4.2). Catalysed by 2-oxoglutarate dehydrogenase E1 component: odhA.
5. [Dihydrolipoyllysine-residue succinyltransferase] S-succinyldihydrolipoyllysine <=> Succinyl-CoA + Enzyme N6-(dihydrolipoyl)lysine. Succinyl-CoA + Enzyme N6-(dihydrolipoyl)lysine <=> CoA + [Dihydrolipoyllysine-residue succinyltransferase] S-succinyldihydrolipoyllysine (R02570, EC 2.3.1.61). Catalysed by 2-oxoglutarate dehydrogenase E2 component (dihydrolipoamide succinyltransferase): odhB (SA1244).
6. Enzyme N6-(dihydrolipoyl)lysine <=> Enzyme N6-(lipoyl)lysine. Enzyme N6-(dihydrolipoyl)lysine + NAD+ <=> Enzyme N6-(lipoyl)lysine + NADH + H+ (R07618, EC 1.8.1.4). Catalysed by dihydrolipoyl dehydrogenase: pdhD (SA0946), SA1349.
Alternative to steps 4-5: 2-Oxoglutarate <=> Succinyl-CoA. 2 Reduced ferredoxin + Succinyl-CoA + CO2 + 2 H+ <=> 2 Oxidized ferredoxin + 2-Oxoglutarate + CoA (R01197, EC 1.2.7.11, 1.2.7.3). Catalysed by 2-oxoglutarate/2-oxoacid ferredoxin oxidoreductase subunit alpha: ORFID:SA1131 (SA1131); 2-oxoglutarate/2-oxoacid ferredoxin oxidoreductase subunit beta: ORFID:SA1132 (SA1132).
7. Succinyl-CoA <=> Succinate. ATP + Succinate + CoA <=> ADP + Orthophosphate + Succinyl-CoA (R00405, EC 6.2.1.5). Catalysed by succinyl-CoA synthetase alpha subunit: sucD (SA1089); succinyl-CoA synthetase beta subunit: sucC (SA1088).
8. Succinate <=> Fumarate. Quinone + Succinate <=> Hydroquinone + Fumarate (R02164, EC 1.3.5.1). Catalysed by succinate dehydrogenase flavoprotein subunit: sdhA (SA0995); succinate dehydrogenase iron-sulfur subunit: sdhB (SA0996); succinate dehydrogenase cytochrome b subunit: sdhC (SA0994).
9. Fumarate <=> (S)-Malate. (S)-Malate <=> Fumarate + H2O (R01082, EC 4.2.1.2). Catalysed by fumarate hydratase, class II: citG (SA1669).
10. (S)-Malate => Oxaloacetate. (S)-Malate + Quinone <=> Oxaloacetate + Hydroquinone (R00361, EC 1.1.5.4). Catalysed by malate dehydrogenase (quinone): ORFID:SA2155 (SA2155), mqo2 (SA2400).

Reaction sequence 2
1. Pyruvate + Thiamin diphosphate => 2-(alpha-Hydroxyethyl)thiamine diphosphate. Pyruvate + Thiamin diphosphate <=> 2-(alpha-Hydroxyethyl)thiamine diphosphate + CO2 (R00014, EC 1.2.4.1). Catalysed by pyruvate dehydrogenase E1 component subunit alpha: pdhA (SA0943-1); pyruvate dehydrogenase E1 component subunit beta: pdhB (SA0944).
2. 2-(alpha-Hydroxyethyl)thiamine diphosphate + Enzyme N6-(lipoyl)lysine <=> [Dihydrolipoyllysine-residue acetyltransferase] S-acetyldihydrolipoyllysine + Thiamin diphosphate (R03270, EC 1.2.4.1). Catalysed by pyruvate dehydrogenase E1 component subunit alpha: pdhA; pyruvate dehydrogenase E1 component subunit beta: pdhB.
3. [Dihydrolipoyllysine-residue acetyltransferase] S-acetyldihydrolipoyllysine <=> Acetyl-CoA + Enzyme N6-(dihydrolipoyl)lysine. Acetyl-CoA + Enzyme N6-(dihydrolipoyl)lysine <=> CoA + [Dihydrolipoyllysine-residue acetyltransferase] S-acetyldihydrolipoyllysine (R02569, EC 2.3.1.12). Catalysed by pyruvate dehydrogenase E2 component (dihydrolipoyllysine-residue acetyltransferase): pdhC (SA0945).
Alternative to steps 1-3: Pyruvate => Acetyl-CoA. Pyruvate + CoA + NAD+ <=> Acetyl-CoA + CO2 + NADH + H+ (R00209, EC 1.2.1.104). Catalysed by pyruvate dehydrogenase E1 component subunit alpha: pdhA; pyruvate dehydrogenase E1 component subunit beta: pdhB; dihydrolipoyl dehydrogenase: pdhD, SA1349; pyruvate dehydrogenase E2 component (dihydrolipoyllysine-residue acetyltransferase): pdhC. Alternatively: 2 Reduced ferredoxin + Acetyl-CoA + CO2 + 2 H+ <=> 2 Oxidized ferredoxin + Pyruvate + CoA (R01196, EC 1.2.7.11). Catalysed by 2-oxoglutarate/2-oxoacid ferredoxin oxidoreductase subunit alpha: ORFID:SA1131; 2-oxoglutarate/2-oxoacid ferredoxin oxidoreductase subunit beta: ORFID:SA1132.
4. Enzyme N6-(dihydrolipoyl)lysine <=> Enzyme N6-(lipoyl)lysine. Reaction R07618 (pdhD, SA1349), as in step 6 of reaction sequence 1.

Further reactions
Oxaloacetate => Phosphoenolpyruvate. ATP + Oxaloacetate <=> ADP + Phosphoenolpyruvate + CO2 (R00341, EC 4.1.1.49). Catalysed by phosphoenolpyruvate carboxykinase (ATP): pckA (SA1609).
Pyruvate => Oxaloacetate. ATP + Pyruvate + HCO3- <=> ADP + Orthophosphate + Oxaloacetate (R00344, EC 6.4.1.1). Catalysed by pyruvate carboxylase: pycA (SA0963).

The pathway described above: Citrate cycle (TCA cycle) - Staphylococcus aureus subsp. aureus N315 (MRSA/VSSA)
KEGG pathway sau00020
Class: Metabolism > Carbohydrate metabolism

The citrate cycle (TCA cycle, Krebs cycle) is an important aerobic pathway for the final steps of the oxidation of carbohydrates and fatty acids. The cycle starts with acetyl-CoA, the activated form of acetate, derived from glycolysis and pyruvate oxidation for carbohydrates and from beta oxidation of fatty acids. The two-carbon acetyl group in acetyl-CoA is transferred to the four-carbon compound of oxaloacetate to form the six-carbon compound of citrate. In a series of reactions two carbons in citrate are oxidized to CO2 and the reaction pathway supplies NADH for use in the oxidative phosphorylation and other metabolic processes. The pathway also supplies important precursor metabolites including 2-oxoglutarate. At the end of the cycle the remaining four-carbon part is transformed back to oxaloacetate. According to the genome sequence data, many organisms seem to lack genes for the full cycle, but contain genes for specific segments.

Modules complete in this genome
Citrate cycle, first carbon oxidation, oxaloacetate => 2-oxoglutarate (M00010)
Citrate cycle, second carbon oxidation, 2-oxoglutarate => oxaloacetate (M00011)
Gluconeogenesis, oxaloacetate => fructose-6P (M00003)
Citrate cycle (TCA cycle, Krebs cycle) (M00009)
Pyruvate oxidation, pyruvate => acetyl-CoA (M00307)
